Aquifex_aeolicus_VF5_SEED_model (yw595/SEED): Thiamin biosynthesis
Organism: Aquifex aeolicus VF5
6 reactions and 5 genes.

1. glycine oxidase, EC 1.4.3.19
   Glycine → 3 H+ + Iminoglycine  (cytosol)
   Genes: peg.499

2. 4-amino-5-hydroxymethyl-2-methylpyrimidine synthetase
   H2O + AIR ⇌ 0.5 O2 + Phosphate + 2 H+ + Glycolaldehyde + Toxopyrimidine  (cytosol)
   Genes: peg.838

3. ATP:4-amino-5-hydroxymethyl-2-methylpyrimidine 5-phosphotransferase, EC 2.7.1.49
   ATP + Toxopyrimidine ⇌ ADP + 4-Amino-5-phosphomethyl-2-methylpyrimidine  (cytosol)
   Genes: peg.1356

4. ATP:4-amino-2-methyl-5-phosphomethylpyrimidine phosphotransferase, EC 2.7.4.7
   ATP + 4-Amino-5-phosphomethyl-2-methylpyrimidine ⇌ ADP + 4-Amino-2-methyl-5-diphosphomethylpyrimidine  (cytosol)
   Genes: peg.1356

5. 2-Methyl-4-amino-5-hydroxymethylpyrimidine-diphosphate:4-methyl-5-, EC 2.5.1.3
   H+ + 4-Methyl-5--2-phosphoethyl-thiazole + 4-Amino-2-methyl-5-diphosphomethylpyrimidine ⇌ PPi + Thiamine phosphate  (cytosol)
   Genes: peg.408

6. ATP:thiamin-phosphate phosphotransferase, EC 2.7.4.16
   ATP + Thiamine phosphate ⇌ ADP + TPP  (cytosol)
   Genes: peg.1467

Genes: peg.1467, peg.499, peg.408, peg.838, peg.1356